Selenoamino acid metabolism in Klebsiella pneumoniae UHKPC23
Subsystem of AGORA2 Klebsiella pneumoniae UHKPC23, a genome-scale metabolic model of Klebsiella pneumoniae UHKPC23, version 2.01. It holds 5 reactions and 9 genes.
Reactions are grouped by the subsystem they have in other AGORA2 strains.

1. Cystathionine Gamma-Lyase (HMR_7137), EC 4.4.1.1
   H2O + selenomethionine <=> 2-Oxobutanoate + Methaneselenol + Ammonium  (cytoplasm)
   Genes: 1284788.3.1751.peg

2. Se-Adenosylselenohomocysteine Hydrolase (SEAHCYSHYD), EC 3.3.1.1
   H2O + Se-Adenosylselenohomocysteine => Adenosine + Selenohomocysteine  (cytoplasm)
   Genes: WP_002890202.1 or HK30_RS03900 or WP_002893884.1

3. Selanocystathionine Beta-Synthase (SELCYSTS), EC 4.2.1.22
   Selenohomocysteine + L-serine => H2O + Selenocystathionine  (cytoplasm)
   Genes: WP_004150913.1 or HK30_RS17990

4. Selenophosphate Synthase (SELNPS), EC 2.7.9.3
   ATP + H2O + Selenide => AMP + phosphate + Selenophosphate  (cytoplasm)
   Genes: HK30_RS05575 or WP_002920552.1

5. selenocysteine synthase (SELCYSS), EC 2.9.1.1
   Selenophosphate + L-Seryl-tRNA(Sec) => H+ + phosphate + L-Selenocysteinyl-tRNA(Sec)  (cytoplasm)
   Genes: WP_004151211.1